PR_SR_Cellulose (itsamit/BovineGut): Terpenoid backbone biosynthesis
Organism: an organism or community that the file does not name
27 reactions and 19 genes.
The model file names no subsystems; reactions are grouped by the subsystem or pathway that their identifiers have in BiGG, VMH, KEGG or MetaCyc, so a group may be only a fragment of its pathway.

reaction | equation | compartment | EC | gene rule | PMID
dimethyallyl diphosphate:NADP+ oxidoreductase | NADPH + 1-Hydroxy-2-methyl-2-butenyl 4-diphosphate + H+ -> NADP + DMAPP + H2O | c0sr | 1.17.1.2 | fig|6666666.1104745.peg.610 | -
Dimethylallyl-diphosphate:isopentenyl-diphosphate | Isopentenyldiphosphate + DMAPP -> Geranyldiphosphate + PPi + H+ | c0sr | 2.5.1.1 | unknown genes and (fig|6666666.1104745.peg.521) | -
Geranyl-diphosphate:isopentenyl-diphosphate geranyltrans-transferase | Isopentenyldiphosphate + Geranyldiphosphate -> PPi + H+ + Farnesyldiphosphate | c0sr | 2.5.1.10 | ((fig|6666666.1104745.peg.521) and unknown genes or fig|6666666.1104745.peg.521 | -
trans trans Farnesyl diphosphate isopentenyl diphosphate farnesyltranstransferase | Isopentenyldiphosphate + Farnesyldiphosphate -> Geranylgeranyl diphosphate + PPi + H+ | c0sr | 2.5.1.29 | fig|6666666.1104745.peg.30 or fig|6666666.1104745.peg.2654 | -
Undecaprenyl diphosphate synthase | 8 Isopentenyldiphosphate + Farnesyldiphosphate <-> Bactoprenyl diphosphate + 8 PPi + 8 H+ | c0sr | 2.5.1.31 | fig|6666666.1104745.peg.1134 | -
1-Deoxy-D-xylulose-5-phosphate isomeroreductase | 2-C-methyl-D-erythritol4-phosphate + NADP <-> 1-deoxy-D-xylulose5-phosphate + NADPH + H+ | c0sr | 1.1.1.267 | fig|6666666.1104745.peg.1136 | -
1-hydroxy-2-methyl-2-(E)-butenyl 4-diphosphate reductase (dmpp) | NADH + H+ + 1-Hydroxy-2-methyl-2-butenyl 4-diphosphate -> H2O + NAD + DMAPP | c0sr | 1.17.1.2 | fig|6666666.1104745.peg.610 | -
isopentenyl diphosphate NAD plus oxidoreductase | NADH + H+ + 1-Hydroxy-2-methyl-2-butenyl 4-diphosphate -> H2O + NAD + Isopentenyldiphosphate | c0sr | 1.17.1.2 | fig|6666666.1104745.peg.610 | -
CTP: 2-C-Methyl-D-erythritol 4-phosphate cytidylyltransferase | CTP + 2-C-methyl-D-erythritol4-phosphate <-> PPi + 4--cytidine5-diphospho-2-C-methyl-D-erythritol | c0sr | 2.7.7.60 | fig|6666666.1104745.peg.717 | -
ATP 4 Cytidine 5 diphospho 2 C methyl D erythritol 2 phosphotransferase | 4--cytidine5-diphospho-2-C-methyl-D-erythritol + ATP <-> ADP + H+ + 2-phospho-4--cytidine5-diphospho-2-C-methyl-D-erythritol | c0sr | 2.7.1.148 | fig|6666666.1104745.peg.895 | -
2 Phospho 4 cytidine 5 diphospho 2 C methyl D erythritol CMP lyase cyclizing | 2-phospho-4--cytidine5-diphospho-2-C-methyl-D-erythritol <-> 2-C-methyl-D-erythritol2-4-cyclodiphosphate + CMP | c0sr | 4.6.1.12 | fig|6666666.1104745.peg.716 | -
isopentenyl-diphosphate:NAD(P)+ oxidoreductase | NADPH + H+ + 1-Hydroxy-2-methyl-2-butenyl 4-diphosphate -> H2O + NADP + Isopentenyldiphosphate | c0sr | 1.17.1.2 | fig|6666666.1104745.peg.610 | -
dimethyallyl diphosphate:NADP+ oxidoreductase | NADPH + 1-Hydroxy-2-methyl-2-butenyl 4-diphosphate + H+ -> NADP + DMAPP + H2O | c0pr | 1.17.1.2 | fig|6666666.670881.peg.161 | -
Isopentenyl-diphosphate delta3-delta2-isomerase | Isopentenyldiphosphate <-> DMAPP | c0pr | 5.3.3.2 | fig|6666666.670881.peg.1363 | -
Dimethylallyl-diphosphate:isopentenyl-diphosphate | Isopentenyldiphosphate + DMAPP -> Geranyldiphosphate + PPi + H+ | c0pr | 2.5.1.1 | unknown gene and fig|6666666.670881.peg.1921 and unknown genes | -
Geranyl-diphosphate:isopentenyl-diphosphate geranyltrans-transferase | Isopentenyldiphosphate + Geranyldiphosphate -> PPi + H+ + Farnesyldiphosphate | c0pr | 2.5.1.10 | unknown gene and fig|6666666.670881.peg.1921 and unknown genes | -
trans trans Farnesyl diphosphate isopentenyl diphosphate farnesyltranstransferase | Isopentenyldiphosphate + Farnesyldiphosphate -> Geranylgeranyl diphosphate + PPi + H+ | c0pr | 2.5.1.29 | fig|6666666.670881.peg.1921 | -
Undecaprenyl diphosphate synthase | 8 Isopentenyldiphosphate + Farnesyldiphosphate <-> Bactoprenyl diphosphate + 8 PPi + 8 H+ | c0pr | 2.5.1.31 | fig|6666666.670881.peg.2392 | -
2E 6E farnesyl diphosphate isopentenyl diphosphate farnesyltranstransferase adding 3 isopentenyl units | 3 Isopentenyldiphosphate + Farnesyldiphosphate -> 3 PPi + 3 H+ + all-trans-Hexaprenyl diphosphate | c0pr | 2.5.1.83 | unknown gene | -
1-Deoxy-D-xylulose-5-phosphate isomeroreductase | 2-C-methyl-D-erythritol4-phosphate + NADP <-> 1-deoxy-D-xylulose5-phosphate + NADPH + H+ | c0pr | 1.1.1.267 | fig|6666666.670881.peg.3063 | -
1-hydroxy-2-methyl-2-(E)-butenyl 4-diphosphate reductase (dmpp) | NADH + H+ + 1-Hydroxy-2-methyl-2-butenyl 4-diphosphate -> H2O + NAD + DMAPP | c0pr | 1.17.1.2 | fig|6666666.670881.peg.161 | -
ATP:(R)-mevalonate 5-phosphotransferase | Mevalonic acid + ATP <-> 5-phosphomevalonate + ADP + H+ | c0pr | 2.7.1.36 | fig|6666666.670881.peg.2756 or fig|6666666.670881.peg.2388 | -
isopentenyl diphosphate NAD plus oxidoreductase | NADH + H+ + 1-Hydroxy-2-methyl-2-butenyl 4-diphosphate -> H2O + NAD + Isopentenyldiphosphate | c0pr | 1.17.1.2 | fig|6666666.670881.peg.161 | -
CTP: 2-C-Methyl-D-erythritol 4-phosphate cytidylyltransferase | CTP + 2-C-methyl-D-erythritol4-phosphate <-> PPi + 4--cytidine5-diphospho-2-C-methyl-D-erythritol | c0pr | 2.7.7.60 | fig|6666666.670881.peg.2043 | -
ATP 4 Cytidine 5 diphospho 2 C methyl D erythritol 2 phosphotransferase | 4--cytidine5-diphospho-2-C-methyl-D-erythritol + ATP <-> ADP + H+ + 2-phospho-4--cytidine5-diphospho-2-C-methyl-D-erythritol | c0pr | 2.7.1.148 | fig|6666666.670881.peg.881 | -
2 Phospho 4 cytidine 5 diphospho 2 C methyl D erythritol CMP lyase cyclizing | 2-phospho-4--cytidine5-diphospho-2-C-methyl-D-erythritol <-> 2-C-methyl-D-erythritol2-4-cyclodiphosphate + CMP | c0pr | 4.6.1.12 | fig|6666666.670881.peg.2810 | -
isopentenyl-diphosphate:NAD(P)+ oxidoreductase | NADPH + H+ + 1-Hydroxy-2-methyl-2-butenyl 4-diphosphate -> H2O + NADP + Isopentenyldiphosphate | c0pr | 1.17.1.2 | fig|6666666.670881.peg.161 | -

Genes: fig|6666666.1104745.peg.610, fig|6666666.1104745.peg.30, fig|6666666.1104745.peg.2654, fig|6666666.1104745.peg.1136, fig|6666666.1104745.peg.716, fig|6666666.1104745.peg.895, fig|6666666.1104745.peg.717, fig|6666666.1104745.peg.521, fig|6666666.1104745.peg.1134, fig|6666666.670881.peg.161, fig|6666666.670881.peg.1921, fig|6666666.670881.peg.3063, fig|6666666.670881.peg.1363, fig|6666666.670881.peg.2810, fig|6666666.670881.peg.881, fig|6666666.670881.peg.2756, fig|6666666.670881.peg.2388, fig|6666666.670881.peg.2043, fig|6666666.670881.peg.2392